Model Exported from COBRA Toolbox (emilpaulitz/PCM): MetaCyc:thiamine diphosphate biosynthesis IV (eukaryotes)
Organism: Arabidopsis thaliana
4 reactions and 1 gene.

1. 2-methyl-4-amino-5-hydroxymethylpyrimidine-diphosphate:2-(2-carboxy-4-methylthiazol-5-yl)ethyl phosphate 2-methyl-4-aminopyrimidine-5-methenyltransferase (R10712), EC 2.5.1.3
   4-Amino-5-hydroxymethyl-2-methylpyrimidine diphosphate + 2-(2-Carboxy-4-methylthiazol-5-yl)ethyl phosphate <=> CO2, carbon dioxide + Diphosphate, Pyrophosphate + H+, proton + Thiamin monophosphate  (chloroplast)
   Genes: TH1 [At1g22940]

2. 2-methyl-4-amino-5-hydroxymethylpyrimidine-diphosphate:4-methyl-5-(2-phosphoethyl)-thiazole 2-methyl-4-aminopyridine-5-methenyltransferase (R03223), EC 2.5.1.3
   H+, proton + 4-Amino-5-hydroxymethyl-2-methylpyrimidine diphosphate + 4-Methyl-5-(2-phosphooxyethyl)thiazole => Diphosphate, Pyrophosphate + Thiamin monophosphate  (chloroplast)
   Genes: TH1 [At1g22940]
   Note: Imported from aragem model, gpr from Uniprot

3. thiamin monophosphate phosphohydrolase (R02135), EC 3.1.3.1, 3.1.3.100, 3.1.3.2
   H2O, water + Thiamin monophosphate => Orthophosphate + Thiamine  (chloroplast)
   Note: Imported from aragem model, gpr from Uniprot

4. ATP:thiamine diphosphotransferase (R00619), EC 2.7.6.2
   Adenosine 5-triphosphate + Thiamine => Adenosine 5-monophosphate + ThPP, Thiamine pyrophosphate + H+, proton  (chloroplast)
   Note: Evidence and GPR from Uniprot or BRENDA